Exchange and demand reactions in Rubeoparvulum massiliense
Subsystem of 1631346.7 (emmamglass/ProbioticsAndWomensHealth), a genome-scale metabolic model of Rubeoparvulum massiliense. It holds 49 reactions.

Boundary reactions, extracellular, both ways: L-Glutamate; Citrulline; Thyminose; Folate; L-Threonine; Pyridoxol; Na+; Tetrathionate; Cl-; Phosphate; Nicotinamide; Mn2+; L-Histidine; Fe2+; L-Leucine; Oxaloacetate; L-Proline; K+; Riboflavin; L-Tryptophan; BIOT; L-Valine; PAN; L-Methionine; Mg; Co2+; Deoxycytidine; Adenosine; Thiamin; L-Phenylalanine; Ca2+; Citrate; H+; H2O; methymenaquinol 7; Sulfite; L-Alanine; L-Arginine; L-Asparagine; L-Aspartate; L-Cysteine; L-Glutamine; Glycine; L-Isoleucine; L-Lysine; L-Serine; L-Tyrosine; D-Glucose.

Boundary reactions, cytosol, leaves the system: Biomass.